The Consensus Genome-Scale Metabolic Model of Yeast (hongzhonglu/digital_cell_course): Folate biosynthesis
Organism: Saccharomyces cerevisiae S288C
10 reactions and 8 genes.

reaction | equation | compartment | EC | gene rule | PMID
r_0066: 4-amino-4-deoxychorismate synthase | chorismate + L-glutamine -> 4-amino-4-deoxychorismate + L-glutamate | cytoplasm | 2.6.1.85 | ABZ1 [YNR033W] | -
r_0067: 4-aminobenzoate synthase | 4-amino-4-deoxychorismate -> 4-aminobenzoate + H+ + pyruvate | cytoplasm | 4.1.3.38 | ABZ2 [YMR289W] | -
r_0346: dihydrofolate synthase | 7,8-dihydropteroate + ATP + L-glutamate -> ADP + dihydrofolic acid + H+ + phosphate | cytoplasm | 6.3.2.12 | FOL3 [YMR113W] | 11731153
r_0344: dihydrofolate reductase | dihydrofolic acid + H+ + NADPH -> NADP(+) + THF | cytoplasm | 1.5.1.3 | DFR1 [YOR236W] | -
r_0347: dihydroneopterin aldolase | 7,8-dihydroneopterin -> 2-amino-6-(hydroxymethyl)-7,8-dihydropteridin-4-ol + glycolaldehyde | mitochondrion | 2.5.1.15, 2.7.6.3, 4.1.2.25 | FOL1 [YNL256W] | -
r_0350: dihydropteroate synthase | 2-amino-6-(hydroxymethyl)-7,8-dihydropteridin-4-ol + 4-aminobenzoate -> 7,8-dihydropteroate + H2O | mitochondrion | 2.5.1.15, 2.7.6.3, 4.1.2.25 | FOL1 [YNL256W] | -
r_0524: GTP cyclohydrolase I | GTP + H2O -> 7,8-dihydroneopterin 3'-triphosphate + formate + H+ | cytoplasm | 3.5.4.16 | FOL2 [YGR267C] | -
r_0188: alkaline phosphatase (dihydroneopterin) | 7,8-dihydroneopterin 3'-triphosphate + 3 H2O -> 7,8-dihydroneopterin + 2 H+ + 3 phosphate | cytoplasm | 3.1.3.1, 3.1.3.54, 3.1.7.6 | PHO8 [YDR481C] | -
r_1744: dihydroneopterin triphosphate pyrophosphatase | 7,8-dihydroneopterin 3'-triphosphate + H2O -> 7,8-dihydroneopterin 3'-phosphate + diphosphate + H+ | cytoplasm | - | - | -
r_0348: dihydroneopterin monophosphate dephosphorylase | 7,8-dihydroneopterin 3'-phosphate + H2O -> 7,8-dihydroneopterin + phosphate | cytoplasm | 3.6.-.- | GET3 [YDL100C] | -

Genes: ABZ1, ABZ2, PHO8, DFR1, FOL3, FOL1, GET3, FOL2